One subsystem of SRR9275434.asm1 (Gibbons-Lab/2021_microbiome_course_data), a genome-scale metabolic model of an organism or community that the file does not name: 7 reactions and 7 genes.
The model file names no subsystems; reactions are grouped by the subsystem or pathway that their identifiers have in BiGG, VMH, KEGG or MetaCyc, so a group may be only a fragment of its pathway.

reaction | equation | compartment | EC | gene rule | PMID
Adenylate kinase (d form) | DAMP + DATP ⇌ 2 DADP | cytosol | - | k141_125_67 | -
3'-Phospho-5'-adenylyl sulfate 3'-phosphohydrolase | H2O + 3'-Phosphoadenylyl sulfate → Adenosine 5'-phosphosulfate + Phosphate | cytosol | 3.1.3.7 | k141_30_26 | -
Adenylate kinase | CMP + CTP ⇌ 2 CDP | cytosol | - | k141_125_67 | -
Adenylate kinase | CTP + DCMP ⇌ CDP + DCDP | cytosol | - | k141_125_67 | -
Nucleoside-diphosphatase (dUDP) | DUDP + H2O → DUMP + H+ + Phosphate | cytosol | 3.6.1.23 | k141_15_251 | -
Nucleoside-diphosphate kinase (ATP dIDP) | ATP + DIDP; 2'-deoxyinosine-5'-diphosphate(3-) ⇌ ADP + DITP(4-) | cytosol | 2.7.4.6 | k141_125_67 or k141_26_9 | -
Sulfate adenylyltransferase | ATP + H+ + Sulfate → Adenosine 5'-phosphosulfate + Diphosphate | cytosol | 2.7.7.4 | k141_30_24 or (k141_30_22 and k141_30_23) | -

Genes: k141_125_67, k141_30_26, k141_15_251, k141_26_9, k141_30_24, k141_30_22, k141_30_23

Subsystem: Nucleotides